AGORA2 Escherichia coli KTE224: Fatty acid oxidation
Organism: Escherichia coli KTE224
22 reactions and 24 genes.

- Acetyl-CoA + Butanoyl-CoA <-> 3-Oxohexanoyl-CoA + CoA in the cytosol. acetyl-CoA C-acyltransferase (butanoyl-CoA) (r) (EC 2.3.1.16), encoded by (A17M_RS08140 or A17M_RS00050 or WP_000438714.1 or WP_000531977.1 or A17M_RS08705) or (A17M_RS08140 or A17M_RS00050 or WP_000656011.1 or A17M_RS08705 or A17M_RS05655 or WP_000786533.1).
- Acetyl-CoA + Hexanoyl-CoA (n-C6:0CoA) <-> 3-Oxooctanoyl-CoA + CoA in the cytosol. acetyl-CoA C-acyltransferase (hexanoyl-CoA) (r) (EC 2.3.1.16), encoded by WP_000531977.1 or A17M_RS08705 or A17M_RS08140 or A17M_RS00050 or WP_000438714.1.
- Acetyl-CoA + Octanoyl-CoA (n-C8:0CoA) <-> 3-Oxodecanoyl-CoA + CoA in the cytosol. acetyl-CoA C-acyltransferase (octanoyl-CoA) (r) (EC 2.3.1.16), encoded by A17M_RS00050 or WP_000438714.1 or A17M_RS08140 or A17M_RS08705 or WP_000531977.1.
- Acetyl-CoA + Decanoyl-CoA (n-C10:0CoA) <-> 3-Oxododecanoyl-CoA + CoA in the cytosol. acetyl-CoA C-acyltransferase (decanoyl-CoA) (r) (EC 2.3.1.16), encoded by A17M_RS08705 or WP_000531977.1 or WP_000438714.1 or A17M_RS00050 or A17M_RS08140.
- Acetyl-CoA + Dodecanoyl-CoA (n-C12:0CoA) <-> 3-Oxotetradecanoyl-CoA + CoA in the cytosol. acetyl-CoA C-acyltransferase (dodecanoyl-CoA) (r) (EC 2.3.1.16), encoded by WP_000531977.1 or A17M_RS08705 or A17M_RS08140 or WP_000438714.1 or A17M_RS00050.
- Acetyl-CoA + Tetradecanoyl-CoA (n-C14:0CoA) <-> 3-oxopalmitoyl-CoA(4-) + CoA in the cytosol. acetyl-CoA C-acyltransferase (tetradecanoyl-CoA) (r) (EC 2.3.1.16), encoded by A17M_RS08140 or A17M_RS00050 or WP_000438714.1 or WP_000531977.1 or A17M_RS08705.
- H2O + O-Acylcarnitine <-> R total + L-Carnitine + H+ in the cytosol. O-Acylcarnitine acylhydrolase, encoded by WP_000815435.1 or A17M_RS16335.
- L-Carnitine + crotonobetainyl-CoA <-> L-Carnitinyl-CoA + crotonobetaine in the cytosol. crotonobetainyl-CoA: carnitine CoA transferase (EC 2.8.3.21), encoded by A17M_RS23720.
- gamma-butyrobetainyl-CoA + NAD+ <-> crotonobetainyl-CoA + H+ + NADH in the cytosol. Butyrobetainyl-CoA conversion to crotonobetainyl-CoA, no gene assigned.
- cis,cis-11,14-eicosadienoyl-CoA + H2O -> CoA + Cis,Cis-11,14-Eicosadienoic Acid + H+ in the cytosol. Acylcoa Hydrolase, Cis, Cis-11, 14-Eicosadienoyl Coenzyme A, encoded by A17M_RS18280 or A17M_RS09060.
- (13Z,16Z)-Docosadi-13,16-enoyl-CoA + H2O <-> CoA + 13,16-Docosadienoic acid + 2 H+ in the cytosol. (13Z,16Z)-Docosadi-13,16-enoyl-CoA hydrolase, encoded by A17M_RS18280 or A17M_RS09060.
- H2O + Octanoyl-ACP (n-C8:0ACP) -> acyl carrier protein + H+ + octanoate (n-C8:0) in the cytosol. fatty-acyl-ACP hydrolase (EC 3.1.2.21), encoded by A17M_RS09060 or A17M_RS18280.
- acyl carrier protein + Acetyl-CoA <-> Acetyl-ACP + CoA in the cytosol. Acetyl Coenzyme A Acp Transacylase (EC 2.3.1.38), encoded by A17M_RS14365 and A17M_RS14345.
- Decanoyl-ACP (n-C10:0ACP) + H2O <-> acyl carrier protein + caprate + H+ in the cytosol. fatty-acyl-ACP hydrolase, encoded by A17M_RS09060 or A17M_RS18280.
- acyl carrier protein + Malonyl-CoA <-> CoA + Malonyl-[acyl-carrier protein] in the cytosol. Malonyl Coenzyme A-Acp Transacylase (EC 2.3.1.85), encoded by A17M_RS14360 or A17M_RS10025 or WP_000191380.1.
- (S)-3-Hydroxyacyl-CoA + NAD+ <-> 3-Oxoacyl-CoA + H+ + NADH in the cytosol. (3S)-3-Hydroxyacyl-CoA:NAD+ oxidoreductase, encoded by A17M_RS08145 or A17M_RS00045.
- 3-Hydroxybutanoyl-CoA + NADP+ <-> Acetoacetyl-CoA + 2 H+ + NADPH in the cytosol. (S)-3-Hydroxybutanoyl-CoA:NADP+ oxidoreductase, encoded by WP_000982270.1.
- clupanodonyl CoA + H2O -> clupanodonic acid + CoA + H+ in the cytosol. Palmitoyl Coenzyme A Hydrolase (EC 3.1.2.2), encoded by A17M_RS18280 or A17M_RS09060.
- 11Z,14Z,17Z-Eicosatrienoyl Coenzyme A + H2O -> 11,14,17-Eicosatrienoic acid + CoA + H+ in the cytosol. Palmitoyl Coenzyme A Hydrolase (EC 3.1.2.2), encoded by A17M_RS09060 or A17M_RS18280.
- adrenyl coenzyme A + H2O -> adrenic acid + CoA + H+ in the cytosol. Palmitoyl Coenzyme A Hydrolase (EC 3.1.2.2), encoded by A17M_RS09060 or A17M_RS18280.
- O2 + Palmitoyl-CoA (n-C16:0CoA) + All-trans-Retinol -> Retinyl Palmitate + CoA + H2O in the cytosol. Palmitoyl-CoA:retinol O-acyltransferase, encoded by A17M_RS08360 or WP_000086709.1.
- H2O + leukotriene C4(2-) <-> L-glutamate + Leukotriene D4 in the cytosol. (5-Glutamyl)-Peptide:Amino-Acid 5-Glutamyltransferase Arachidonic Acid Metabolism (EC 3.4.19.14), encoded by WP_000513804.1.

Genes: A17M_RS08140, A17M_RS00050, WP_000438714.1, WP_000531977.1, A17M_RS08705, WP_000656011.1, A17M_RS05655, WP_000786533.1, WP_000815435.1, A17M_RS16335, A17M_RS14365, A17M_RS14345, A17M_RS18280, A17M_RS09060, A17M_RS23720, A17M_RS08145, A17M_RS00045, WP_000982270.1, A17M_RS14360, A17M_RS10025, WP_000191380.1, A17M_RS08360, WP_000086709.1, WP_000513804.1